One subsystem of AGORA2 Streptococcus oralis SK304, a genome-scale metabolic model of Streptococcus oralis SK304, version 2.01: 19 reactions and 4 genes.

reaction | equation | compartment | EC | gene rule | PMID
alpha-Amino-acid-ester aminoacylhydrolase | alpha-Amino acid ester + H2O ⇌ alpha-Amino acid + H+ + alcohol | cytosol | - | WP_000290640.1 | -
Hydrolysis of L-alanyl-L-aspartate | L-alanyl-L-aspartate + H2O ⇌ L-alanine + L-aspartate | cytosol | 3.4.11.23 | (WP_000631554.1 or HMPREF1125_RS09755) or HMPREF1125_RS11515 | -
Hydrolysis of L-alanyl-L-glutamine | L-alanyl-L-glutamine + H2O ⇌ L-alanine + L-glutamine | cytosol | 3.4.11.23 | (WP_000631554.1 or HMPREF1125_RS09755) or HMPREF1125_RS11515 | -
Hydrolysis of L-alanyl-L-glutamate | L-alanyl-L-glutamate + H2O ⇌ L-alanine + L-glutamate | cytosol | 3.4.11.23 | (WP_000631554.1 or HMPREF1125_RS09755) or HMPREF1125_RS11515 | -
Hydrolysis of L-alanylglycine | L-alanylglycine + H2O ⇌ L-alanine + Glycine | cytosol | 3.4.11.23 | (HMPREF1125_RS09755 or WP_000631554.1) or HMPREF1125_RS11515 | -
Hydrolysis of L-alanyl-L-histidine | L-alanyl-L-histidine + H2O ⇌ L-alanine + L-histidine | cytosol | 3.4.11.23 | (HMPREF1125_RS09755 or WP_000631554.1) or HMPREF1125_RS11515 | -
Hydrolysis of L-alanyl-L-leucine | L-alanyl-L-leucine + H2O ⇌ L-alanine + L-leucine | cytosol | 3.4.11.23 | (WP_000631554.1 or HMPREF1125_RS09755) or HMPREF1125_RS11515 | -
Hydrolysis of L-alanyl-L-threonine | L-alanyl-L-threonine + H2O ⇌ L-alanine + L-threonine | cytosol | 3.4.11.23 | (HMPREF1125_RS09755 or WP_000631554.1) or HMPREF1125_RS11515 | -
Hydrolysis of L-methionyl-L-alanine | H2O + L-methionyl-L-alanine ⇌ L-alanine + L-methionine | cytosol | 3.4.11.23 | (WP_000631554.1 or HMPREF1125_RS09755) or HMPREF1125_RS11515 | -
Hydrolysis of Glycyl-L-methionine | Glycyl-L-methionine + H2O ⇌ Glycine + L-methionine | cytosol | 3.4.11.23 | (WP_000631554.1 or HMPREF1125_RS09755) or HMPREF1125_RS11515 | -
Hydrolysis of Glycyl-L-asparagine | Glycyl-L-asparagine + H2O ⇌ L-asparagine + Glycine | cytosol | 3.4.11.23 | (HMPREF1125_RS09755 or WP_000631554.1) or HMPREF1125_RS11515 | -
Hydrolysis of Glycyl-L-aspartate | Glycyl-L-aspartate + H2O ⇌ L-aspartate + Glycine | cytosol | 3.4.11.23 | (HMPREF1125_RS09755 or WP_000631554.1) or HMPREF1125_RS11515 | -
Hydrolysis of Glycyl-L-glutamine | Glycyl-L-glutamine + H2O ⇌ L-glutamine + Glycine | cytosol | 3.4.11.23 | (WP_000631554.1 or HMPREF1125_RS09755) or HMPREF1125_RS11515 | -
Hydrolysis of Glycyl-L-glutamate | Glycyl-L-glutamate + H2O ⇌ L-glutamate + Glycine | cytosol | 3.4.11.23 | (HMPREF1125_RS09755 or WP_000631554.1) or HMPREF1125_RS11515 | -
Hydrolysis of Glycylleucine | Glycylleucine + H2O ⇌ Glycine + L-leucine | cytosol | 3.4.11.2 | (HMPREF1125_RS09755 or WP_000631554.1) or HMPREF1125_RS11515 | -
Hydrolysis of Glycylphenylalanine | Glycylphenylalanine + H2O ⇌ Glycine + L-phenylalanine | cytosol | 3.4.11.2 | (WP_000631554.1 or HMPREF1125_RS09755) or HMPREF1125_RS11515 | -
Hydrolysis of Prolylglycine | Glycylproline + H2O ⇌ Glycine + L-proline | cytosol | 3.4.13.18 | (HMPREF1125_RS09755 or WP_000631554.1) or HMPREF1125_RS11515 | -
Hydrolysis of Glycyl-L-tyrosine | Glycyl-L-tyrosine + H2O ⇌ Glycine + L-tyrosine | cytosol | 3.4.11.23 | (WP_000631554.1 or HMPREF1125_RS09755) or HMPREF1125_RS11515 | -
Gly-Cys aminopeptidase | Gly-Cys + H2O → L-cysteine + Glycine | cytosol | - | (HMPREF1125_RS09755 or WP_000631554.1) or HMPREF1125_RS11515 | -

Subsystem: Peptide metabolism